One subsystem of 1262769.0 (lanl/friendlyNets), a genome-scale metabolic model of Clostridium sp. CAG:1013: 3 reactions.
The model file names no subsystems; reactions are grouped by the subsystem or pathway that their identifiers have in BiGG, VMH, KEGG or MetaCyc, so a group may be only a fragment of its pathway.

1. RXN-8629, EC 1.8.1.4
   DIHYDROLIPOYL-GCVH + NAD -> PROTEIN-LIPOYLLYSINE + NADH + H+  (cytosol)

2. glycine:H-protein-lipoyllysine oxidoreductase (decarboxylating, acceptor-amino-methylating), EC 1.4.4.2
   Glycine + H+ + PROTEIN-LIPOYLLYSINE -> CO2 + AMINOMETHYLDIHYDROLIPOYL-GCVH  (cytosol)

3. [protein]-8-S-aminomethyldihydrolipoyllysine:tetrahydrofolate aminomethyltransferase (ammonia-forming), EC 2.1.2.10
   AMINOMETHYLDIHYDROLIPOYL-GCVH + Tetrahydrofolate -> NH3 + 5-10-Methylenetetrahydrofolate + DIHYDROLIPOYL-GCVH  (cytosol)

Subsystem: glycine biosynthesis II